Pyruvate metabolism in an organism or community that the file does not name
Subsystem of ModelinRefCondition_mgdg181_9_c (bgoli/cbmpy-dev), a genome-scale metabolic model of an organism or community that the file does not name. It holds 5 reactions.
The model file names no subsystems; reactions are grouped by the subsystem or pathway that their identifiers have in BiGG, VMH, KEGG or MetaCyc, so a group may be only a fragment of its pathway.

1. D-Lactaldehyde_NAD+ oxidoreductase (glutathione-formylating)
   Nicotinamide adenine dinucleotide + Reduced glutathione + D-Lactaldehyde ⇌ H+ + Nicotinamide adenine dinucleotide - reduced + (R)-S-Lactoylglutathione  (cytosol)

2. D-lactate dehydrogenase, EC 1.1.1.28
   Nicotinamide adenine dinucleotide + D-Lactate ⇌ H+ + Nicotinamide adenine dinucleotide - reduced + Pyruvate  (cytosol)

3. acetate kinase, EC 2.7.2.1, 2.7.2.15
   ATP + Acetate ⇌ ADP + Acetyl phosphate  (cytosol)

4. phosphotransacetylase, EC 2.3.1.8
   Acetyl-CoA + Phosphate ⇌ Coenzyme A + Acetyl phosphate  (cytosol)

5. acetyl-CoA synthetase, EC 6.2.1.1
   ATP + Coenzyme A + Acetate → Diphosphate + Acetyl-CoA + AMP  (cytosol)